Riboflavin metabolism in an organism or community that the file does not name
Subsystem of SRR9205633.asm1 (Gibbons-Lab/2021_microbiome_course_data), a genome-scale metabolic model of an organism or community that the file does not name. It holds 3 reactions and 4 genes.
The model file names no subsystems; reactions are grouped by the subsystem or pathway that their identifiers have in BiGG, VMH, KEGG or MetaCyc, so a group may be only a fragment of its pathway.

reaction | equation | compartment | EC | gene rule | PMID
ACP1_FMN: Acid phosphatase (FMN) | FMN C17H19N4O9P + H2O → Phosphate + Riboflavin C17H20N4O6 | cytosol | 3.1.3.102, 3.1.3.2 | k141_10_114 or k141_8_59 | -
GTPCII: GTP cyclohydrolase II | GTP + 3 H2O → 2 5 Diamino 6 hydroxy 4 5 phosphoribosylamino pyrimidine + Formate + 2 H+ + Diphosphate | cytosol | - | k141_27_321 | -
DHPPDA: Diaminohydroxyphosphoribosylaminopyrimidine deaminase | 2 5 Diamino 6 hydroxy 4 5 phosphoribosylamino pyrimidine + H2O + H+ → 5-Amino-6-(5'-phosphoribosylamino)uracil + Ammonium | cytosol | - | k141_27_249 | -

Genes: k141_10_114, k141_8_59, k141_27_249, k141_27_321